553174.6 (emmamglass/PATHGENN): Glycolysis / Gluconeogenesis
Organism: Prevotella melaninogenica ATCC 25845
22 reactions and 28 genes.
The model file names no subsystems; reactions are grouped by the subsystem or pathway that their identifiers have in BiGG, VMH, KEGG or MetaCyc, so a group may be only a fragment of its pathway.
Gene identifiers with a prefix, such as pmz:HMPREF0659_A5511, appear to be sequence matches in KEGG and can belong to other species.

- D-Glucose <-> beta-D-Glucose in the cytosol. Aldose 1-epimerase (EC 5.1.3.3), encoded by pmz:HMPREF0659_A5511 or pmz:HMPREF0659_A6476.
- ATP + beta-D-Glucose <-> beta-D-Glucose 6-phosphate + ADP + H+ in the cytosol. Glucokinase (EC 2.7.1.1, 2.7.1.2), encoded by myl:C3E77_01360 or pmz:HMPREF0659_A5916.
- D-glucose-6-phosphate <-> beta-D-Glucose 6-phosphate in the cytosol. Glucose-6-Phosphate Isomerase (EC 5.1.3.15, 5.3.1.9), encoded by pmz:HMPREF0659_A6044.
- beta-D-Glucose 6-phosphate <-> D-fructose-6-phosphate in the cytosol. Glucose-6-Phosphate Isomerase (EC 5.3.1.9), encoded by pmz:HMPREF0659_A6044.
- H2O + Glucose-1-phosphate -> Phosphate + ALPHA-D-GLUCOSE in the cytosol. Alpha-D-Glucose-1-Phosphate Phosphohydrolase (EC 3.1.3.10), encoded by pmz:HMPREF0659_A6609.
- ATP + ALPHA-D-GLUCOSE <-> 6-O-phosphonato-alpha-D-glucopyranose + ADP + H+ in the cytosol. ATP:alpha-D-glucose 6-phosphotransferase (EC 2.7.1.1, 2.7.1.2), encoded by myl:C3E77_01360 or pmz:HMPREF0659_A5916.
- 6-O-phosphonato-alpha-D-glucopyranose <-> 6-O-phosphonato-beta-D-fructofuranose in the cytosol. RXN-6182 (EC 5.3.1.9), encoded by pmz:HMPREF0659_A6044.
- 1,6-di-O-phosphonato-beta-D-fructofuranose + H2O <-> 6-O-phosphonato-beta-D-fructofuranose + Phosphate in the cytosol. D-fructose 1,6-diphosphatase (EC 3.1.3.11), encoded by pmz:HMPREF0659_A6511.
- ATP + 6-O-phosphonato-beta-D-fructofuranose <-> ADP + H+ + 1,6-di-O-phosphonato-beta-D-fructofuranose in the cytosol. 6-phosphofructokinase (EC 2.7.1.11), encoded by pmz:HMPREF0659_A6485.
- 1,6-di-O-phosphonato-beta-D-fructofuranose <-> Glycerone-phosphate + Glyceraldehyde3-phosphate in the cytosol. 1,6-Diphosphofructose aldolase (EC 4.1.2.13), encoded by pmz:HMPREF0659_A5379.
- Glyceraldehyde3-phosphate <-> Glycerone-phosphate in the cytosol. Triosephosphate Isomerase (EC 5.3.1.1), encoded by peo:AS203_08950.
- NAD + Phosphate + Glyceraldehyde3-phosphate <-> 1,3-Bisphospho-D-glycerate + NADH + H+ in the cytosol. 3-phosphoglyceraldehyde dehydrogenase (EC 1.2.1.12, 1.2.1.59), encoded by pmz:HMPREF0659_A5935.
- ATP + 3-Phosphoglycerate <-> ADP + 1,3-Bisphospho-D-glycerate in the cytosol. 3-PGK (EC 2.7.2.3), encoded by pmz:HMPREF0659_A6964.
- Dihydrolipoamide-E + NAD <-> Enzyme N6-(lipoyl)lysine + NADH + H+ in the cytosol. Enzyme N6-(Dihydrolipoyl)Lysine:Nad+ Oxidoreductase; Dihydrolipoyl Dehydrogenase (EC 1.8.1.4), encoded by pmz:HMPREF0659_A6708.
- Glucose-1-phosphate <-> D-glucose-6-phosphate in the cytosol. Phosphoglucomutase (EC 5.4.2.2, 5.4.2.5), encoded by salx:SALLE_v1c03860 or pmz:HMPREF0659_A6890.
- ATP + CoA + Acetate -> PPi + AMP + Acetyl-CoA + H+ in the cytosol. Acetyl-Coa Synthetase (EC 6.2.1.1), encoded by rch:RUM_09930 or pmz:HMPREF0659_A6199.
- Pyruvate + CoA + 2 Oxidizedferredoxin <-> CO2 + Acetyl-CoA + H+ + 2 Reducedferredoxin in the cytosol. pyruvate synthase (EC 1.2.7.-, 1.2.7.1), encoded by pmz:HMPREF0659_A6381 or pmz:HMPREF0659_A5561 or pmz:HMPREF0659_A5965 or pmz:HMPREF0659_A6380 or pmz:HMPREF0659_A5966.
- ATP + Oxaloacetate <-> ADP + CO2 + Phosphoenolpyruvate in the cytosol. ATP:oxaloacetate carboxy-lyase (transphosphorylating) (EC 4.1.1.49), encoded by pmz:HMPREF0659_A6371.
- 2-Phospho-D-glycerate <-> H2O + Phosphoenolpyruvate in the cytosol. 14-3-2-protein (EC 4.2.1.11), encoded by pmz:HMPREF0659_A5778.
- ADP + Phosphoenolpyruvate + H+ <-> ATP + Pyruvate in the cytosol. ATP:pyruvate 2-O-phosphotransferase (EC 2.7.1.40), encoded by pmz:HMPREF0659_A6470.
- Ethanol + NAD <-> NADH + H+ + Acetaldehyde in the cytosol. ALCOHOL-DEHYDROG-RXN (EC 1.1.1.1, 1.1.1.71), encoded by efa:EF0111.
- 3-Phosphoglycerate <-> 2-Phospho-D-glycerate in the cytosol. 2-Phospho-D-glycerate 2,3-phosphomutase (EC 5.4.2.1, 5.4.2.11, 5.4.2.12), encoded by pmz:HMPREF0659_A5189 or pje:CRM71_12930.